C_acetobutylicum (DriesClose/Validation-PaRMMoSaHN): pyruvate fermentation to acetone
Organism: an organism or community that the file does not name
7 reactions and 6 genes.

reaction | equation | compartment | EC | gene rule | PMID
rxn00994_c0: Butanoyl-CoA:acetoacetate CoA-transferase | Butyryl-CoA + Acetoacetate ⇌ Acetoacetyl-CoA + Butyrate | cytosol | 2.8.3.9 | BCPNCO_19940 and BCPNCO_19945 | -
rxn00178_c0: Acetyl-CoA:acetyl-CoA C-acetyltransferase | 2 Acetyl-CoA ⇌ CoA + Acetoacetyl-CoA | cytosol | 2.3.1.16, 2.3.1.9 | BCPNCO_14705 or BCPNCO_19510 | -
rxn00995_c0: Acetoacetate carboxy-lyase (acetone-forming) | H+ + Acetoacetate → CO2 + Acetone | cytosol | 4.1.1.4 | BCPNCO_19950 | -
rxn00874_c0: butanoyl-CoA:acetyl-CoA C-butanoyltransferase | Acetyl-CoA + Butyryl-CoA ⇌ CoA + 3-Oxohexanoyl-CoA | cytosol | 2.3.1.9, 2.3.1.16 | BCPNCO_14705 or BCPNCO_19510 | -
rxn05938_c0: pyruvate ferredoxin oxidoreductase | H+ + CO2 + Acetyl-CoA + 2 Reducedferredoxin ⇌ Pyruvate + CoA + 2 Oxidizedferredoxin | cytosol | 1.2.7.1, 1.2.7.2 | BCPNCO_12770 | -
rxn10951_c0: PDH2 | 2 H+ + Pyruvate + CoA + FMN → CO2 + Acetyl-CoA + FMNH2 | cytosol | 1.2.7.1, 1.2.7.2 | BCPNCO_12770 | -
rxn05940_c0: 2-oxobutanoate:ferredoxin 2-oxidoreductase (CoA-propionylating) | CoA + 2-Oxobutyrate + 2 Oxidizedferredoxin → H+ + CO2 + Propionyl-CoA + 2 Reducedferredoxin | cytosol | 1.2.7.1, 1.2.7.2 | - | -